KBase model GCF_000190435.1: Pentose and glucuronate interconversions
Organism: Sphaerochaeta globosa str. Buddy
12 reactions and 13 genes.
The model file names no subsystems; reactions are grouped by the subsystem or pathway that their identifiers have in BiGG, VMH, KEGG or MetaCyc, so a group may be only a fragment of its pathway.

- ATP + D-Ribulose <=> ADP + H+ + D-Ribulose5-phosphate in the cytosol. ATP:D-ribulose 5-phosphotransferase (EC 2.7.1.16, 2.7.1.47), encoded by SPIBUDDY_RS09665.
- L-Arabinose <=> L-Ribulose in the cytosol. L-Arabinose aldose-ketose-isomerase (EC 5.3.1.4), encoded by SPIBUDDY_RS09670.
- ATP + L-Ribulose <=> ADP + H+ + L-ribulose-5-phosphate in the cytosol. ATP:L-ribulose 5-phosphotransferase (EC 2.7.1.16), encoded by SPIBUDDY_RS09665.
- L-ribulose-5-phosphate <=> D-Xylulose5-phosphate in the cytosol. L-ribulose-5-phosphate 4-epimerase (EC 5.1.3.4), encoded by SPIBUDDY_RS06290.
- ATP + D-Lyxulose <=> ADP + H+ + D-Xylulose5-phosphate in the cytosol. ATP:D-xylulose 5-phosphotransferase (EC 2.7.1.17), encoded by SPIBUDDY_RS04570 and SPIBUDDY_RS12275 and SPIBUDDY_RS10370.
- Xylose <=> D-Lyxulose in the cytosol. D-xylose aldose-ketose-isomerase (EC 5.3.1.5), encoded by SPIBUDDY_RS04575.
- D-Galacturonate <=> D-Tagaturonate in the cytosol. D-Galacturonate aldose-ketose-isomerase (EC 5.3.1.12), encoded by SPIBUDDY_RS15250.
- NAD + D-Altronate <=> NADH + H+ + D-Tagaturonate in the cytosol. D-Altronate:NAD+ 3-oxidoreductase (EC 1.1.1.58), encoded by SPIBUDDY_RS15240.
- ATP + L-Lyxulose <=> ADP + H+ + L-Xylulose 1-phosphate in the cytosol. ATP:L-xylulose 1-phosphotransferase (EC 2.7.1.5), encoded by SPIBUDDY_RS11280.
- NAD + D-Mannonate <=> NADH + H+ + D-Fructuronate in the cytosol. D-Mannonate:NAD+ 5-oxidoreductase (EC 1.1.1.57), encoded by SPIBUDDY_RS11450.
- Glucuronate <=> D-Fructuronate in the cytosol. D-glucuronate aldose-ketose-isomerase (EC 5.3.1.12), encoded by SPIBUDDY_RS15250.
- D-Mannonate => H2O + 2-keto-3-deoxygluconate in the cytosol. D-mannonate hydro-lyase (EC 4.2.1.8), encoded by SPIBUDDY_RS12495 and SPIBUDDY_RS11440.